EMBL GEMs Mageeibacillus indolicus UPII9 5: Membrane Lipid Metabolism
Organism: Mageeibacillus indolicus UPII9 5
34 reactions and 2 genes.
The model file names no subsystems; reactions are grouped by the subsystem or pathway that their identifiers have in BiGG, VMH, KEGG or MetaCyc, so a group may be only a fragment of its pathway.

1. Acetyl-CoA C-acyltransferase (butanoyl-CoA) (r), EC 2.3.1.9
   Acetyl-CoA + Butanoyl-CoA <=> 3-Oxohexanoyl-CoA + CoA  (cytosol)

2. 3-hydroxyacyl-CoA dehydrogenase (3-oxohexanoyl-CoA), EC 1.1.1.35
   3-Oxohexanoyl-CoA + H+ + NADH <=> (S)-3-Hydroxyhexanoyl-CoA + NAD+  (cytosol)
   Genes: WP_012992911.1

3. 3-hydroxyacyl-CoA dehydratase (3-hydroxyhexanoyl-CoA), EC 4.2.1.74
   (S)-3-Hydroxyhexanoyl-CoA <=> H2O + Trans-Hex-2-enoyl-CoA  (cytosol)

4. Acyl-CoA dehydrogenase (hexanoyl-CoA), EC 1.3.99.3
   FAD + Hexanoyl-CoA (n-C6:0CoA) <=> FADH2 + Trans-Hex-2-enoyl-CoA  (cytosol)
   Genes: WP_012993700.1

5. 3-hydroxyacyl-CoA dehydrogenase (3-oxohexanoyl-CoA), EC 1.1.1.35
   (S)-3-Hydroxyhexanoyl-CoA + NAD+ => 3-Oxohexanoyl-CoA + H+ + NADH  (cytosol)

6. Acetyl-CoA C-acyltransferase (hexanoyl-CoA) (r), EC 2.3.1.9
   Acetyl-CoA + Hexanoyl-CoA (n-C6:0CoA) <=> 3-Oxooctanoyl-CoA + CoA  (cytosol)

7. 3-hydroxyacyl-CoA dehydrogenase (3-oxooctanoyl-CoA), EC 1.1.1.35
   3-Oxooctanoyl-CoA + H+ + NADH <=> (S)-3-Hydroxyoctanoyl-CoA + NAD+  (cytosol)
   Genes: WP_012992911.1

8. 3-hydroxyacyl-CoA dehydratase (3-hydroxyoctanoyl-CoA), EC 4.2.1.74
   (S)-3-Hydroxyoctanoyl-CoA <=> H2O + Trans-Oct-2-enoyl-CoA  (cytosol)

9. Acyl-CoA dehydrogenase (octanoyl-CoA), EC 1.3.99.3
   FAD + Octanoyl-CoA (n-C8:0CoA) <=> FADH2 + Trans-Oct-2-enoyl-CoA  (cytosol)
   Genes: WP_012993700.1

10. Acetyl-CoA C-acyltransferase (octanoyl-CoA) (r), EC 2.3.1.9
   Acetyl-CoA + Octanoyl-CoA (n-C8:0CoA) <=> 3-Oxodecanoyl-CoA + CoA  (cytosol)

11. 3-hydroxyacyl-CoA dehydrogenase (3-oxodecanoyl-CoA), EC 1.1.1.35
   3-Oxodecanoyl-CoA + H+ + NADH <=> (S)-3-Hydroxydecanoyl-CoA + NAD+  (cytosol)
   Genes: WP_012992911.1

12. 3-hydroxyacyl-CoA dehydratase (3-hydroxydecanoyl-CoA), EC 4.2.1.74
   (S)-3-Hydroxydecanoyl-CoA <=> Trans-Dec-2-enoyl-CoA + H2O  (cytosol)

13. Acyl-CoA dehydrogenase (decanoyl-CoA), EC 1.3.99.3
   Decanoyl-CoA (n-C10:0CoA) + FAD <=> Trans-Dec-2-enoyl-CoA + FADH2  (cytosol)
   Genes: WP_012993700.1

14. Acetyl-CoA C-acyltransferase (dodecanoyl-CoA) (r), EC 2.3.1.9
   Acetyl-CoA + Dodecanoyl-CoA (n-C12:0CoA) <=> 3-Oxotetradecanoyl-CoA + CoA  (cytosol)

15. 3-hydroxyacyl-CoA dehydrogenase (3-oxotetradecanoyl-CoA), EC 1.1.1.35
   3-Oxotetradecanoyl-CoA + H+ + NADH <=> (S)-3-Hydroxytetradecanoyl-CoA + NAD+  (cytosol)
   Genes: WP_012992911.1

16. 3-hydroxyacyl-CoA dehydratase (3-hydroxytetradecanoyl-CoA), EC 4.2.1.74
   (S)-3-Hydroxytetradecanoyl-CoA <=> H2O + Trans-Tetradec-2-enoyl-CoA  (cytosol)

17. Acyl-CoA dehydrogenase (tetradecanoyl-CoA), EC 1.3.99.3
   FAD + Tetradecanoyl-CoA (n-C14:0CoA) <=> FADH2 + Trans-Tetradec-2-enoyl-CoA  (cytosol)
   Genes: WP_012993700.1

18. Acetyl-CoA C-acyltransferase (tetradecanoyl-CoA) (r), EC 2.3.1.9
   Acetyl-CoA + Tetradecanoyl-CoA (n-C14:0CoA) <=> 3-Oxohexadecanoyl-CoA + CoA  (cytosol)

19. 3-hydroxyacyl-CoA dehydrogenase (3-oxohexadecanoyl-CoA), EC 1.1.1.35
   3-Oxohexadecanoyl-CoA + H+ + NADH <=> (S)-3-Hydroxyhexadecanoyl-CoA + NAD+  (cytosol)
   Genes: WP_012992911.1

20. 3-hydroxyacyl-CoA dehydratase (3-hydroxyhexadecanoyl-CoA), EC 4.2.1.74
   (S)-3-Hydroxyhexadecanoyl-CoA <=> H2O + Trans-Hexadec-2-enoyl-CoA  (cytosol)

21. Acyl-CoA dehydrogenase (hexadecanoyl-CoA), EC 1.3.99.3
   FAD + Palmitoyl-CoA (n-C16:0CoA) <=> FADH2 + Trans-Hexadec-2-enoyl-CoA  (cytosol)
   Genes: WP_012993700.1

22. 3-cis-2-trans-enoyl-CoA isomerase, EC 5.3.3.8
   Hexadecenoyl-CoA (n-C16:1CoA) <=> Trans-Hexadec-2-enoyl-CoA  (cytosol)

23. 3-hydroxyacyl-CoA dehydrogenase (3-oxohexadecanoyl-CoA), EC 1.1.1.35
   (S)-3-Hydroxyhexadecanoyl-CoA + NAD+ => 3-Oxohexadecanoyl-CoA + H+ + NADH  (cytosol)

24. Acetyl-CoA carboxylase, EC 6.4.1.2
   Acetyl-CoA + ATP + Bicarbonate => ADP + H+ + Malonyl-CoA + Phosphate  (cytosol)

25. Acyl-CoA dehydrogenase (butanoyl-CoA), EC 1.3.99.3
   Butanoyl-CoA + FAD <=> Crotonoyl-CoA + FADH2  (cytosol)
   Genes: WP_012993700.1

26. 3-hydroxyacyl-CoA dehydratase (3-hydroxybutanoyl-CoA), EC 4.2.1.55
   (S)-3-Hydroxybutanoyl-CoA <=> Crotonoyl-CoA + H2O  (cytosol)

27. Acyl-CoA dehydrogenase (dodecanoyl-CoA), EC 1.3.99.3
   Dodecanoyl-CoA (n-C12:0CoA) + FAD => Trans-Dodec-2-enoyl-CoA + FADH2  (cytosol)
   Genes: WP_012993700.1

28. 3-hydroxyacyl-CoA dehydratase (3-hydroxydodecanoyl-CoA), EC 4.2.1.74
   (S)-3-Hydroxydodecanoyl-CoA <=> Trans-Dodec-2-enoyl-CoA + H2O  (cytosol)

29. Acyl-CoA dehydrogenase (octadecanoyl-CoA)
   FAD + Stearoyl-CoA (n-C18:0CoA) <=> FADH2 + Trans-Octadec-2-enoyl-CoA  (cytosol)
   Genes: WP_012993700.1

30. 3-cis-2-trans-enoyl-CoA isomerase, EC 5.3.3.8
   Octadecenoyl-CoA (n-C18:1CoA) <=> Trans-Octadec-2-enoyl-CoA  (cytosol)

31. 3-hydroxyacyl-CoA dehydrogenase (acetoacetyl-CoA), EC 1.1.1.35
   Acetoacetyl-CoA + H+ + NADH <=> (S)-3-Hydroxybutanoyl-CoA + NAD+  (cytosol)
   Genes: WP_012992911.1

32. 3-hydroxyacyl-CoA dehydrogenase (3-oxododecanoyl-CoA), EC 1.1.1.35
   3-Oxododecanoyl-CoA + H+ + NADH <=> (S)-3-Hydroxydodecanoyl-CoA + NAD+  (cytosol)
   Genes: WP_012992911.1

33. 3-hydroxyacyl-CoA dehydrogenase (3-oxooctadecanoyl-CoA), peroxisomal, EC 1.1.1.35
   3-Oxooctadecanoyl-CoA + H+ + NADH <=> (S)-3-Hydroxyoctadecanoyl-CoA + NAD+  (cytosol)
   Genes: WP_012992911.1

34. 3-hydroxyacyl-CoA dehydrogenase (3-oxooctadecanoyl-CoA), EC 1.1.1.35
   (S)-3-Hydroxyoctadecanoyl-CoA + NAD+ => 3-Oxooctadecanoyl-CoA + H+ + NADH  (cytosol)

Genes: WP_012993700.1, WP_012992911.1